Path2Models BMID000000140518: Glycerophospholipid metabolism
Organism: Escherichia coli O8 (strain IAI1)
30 reactions and 49 genes.
The model assigns no subsystems; reactions are grouped by the KEGG pathway of their KEGG reaction, so a group may be only a fragment of its pathway. Arrows are two-way because the pipeline did not curate directions.

1. CDP-diacylglycerol:L-serine 3-phosphatidyltransferase, EC 2.7.8.8
   H(+) + CMP + 3-sn-phosphatidyl-L-serine <-> a CDP-diacylglycerol + L-serine  (intracellular)
   Genes: ECIAI1_2703 or MetaCyc_GJ84_2736_MONOMER
   KEGG R01800

2. CTP:phosphatidate cytidyltransferase, EC 2.7.7.41
   H(+) + diphosphate(3-) + a CDP-diacylglycerol <-> H(+) + a 1,2-diacylglycerol-3-phosphate + CTP(3-)  (intracellular)
   Genes: ECIAI1_0174 or ECIAI1_1404 or MetaCyc_GJ84_179_MONOMER
   KEGG R01799

3. acyl-CoA:1-acyl-sn-glycerol-3-phosphate 2-O-acyltransferase, EC 2.3.1.51
   a 1,2-diacylglycerol-3-phosphate + CoA <-> 1-acyl-sn-glycerol 3-phosphate + acyl-CoA  (intracellular)
   Genes: ECIAI1_3166 or MetaCyc_GJ84_3200_MONOMER
   KEGG R02241

4. acyl-CoA:sn-glycerol-3-phosphate 1-O-acyltransferase, EC 2.3.1.15
   CoA + 1-acyl-sn-glycerol 3-phosphate <-> acyl-CoA + sn-glycerol 3-phosphate(2-)  (intracellular)
   Genes: ECIAI1_1125 or ECIAI1_3207 or ECIAI1_4271 or MetaCyc_GJ84_1140_MONOMER or MetaCyc_GJ84_3241_MONOMER or MetaCyc_GJ84_4281_MONOMER
   KEGG R00851

5. sn-Glycero-3-phosphoethanolamine glycerophosphohydrolase, EC 3.1.4.2, 3.1.4.46
   H2O + sn-glycero-3-phosphoethanolamine zwitterion <-> H(+) + ethanolamine + sn-glycerol 3-phosphate(2-)  (intracellular)
   Genes: ECIAI1_2317 or ECIAI1_3593
   KEGG R01470

6. ethanolamine ammonia-lyase (acetaldehyde-forming), EC 4.3.1.7
   NH4(+) + acetaldehyde <-> ethanolamine  (intracellular)
   Genes: ECIAI1_2497 or ECIAI1_2498 or ECIAI1_2499 or MetaCyc_GJ84_2527_MONOMER or MetaCyc_GJ84_2528_MONOMER
   KEGG R00749

7. L-1-phosphatidylethanolamine:L-serine phosphatidyltransferase, EC 2.7.8.29
   ethanolamine + 3-sn-phosphatidyl-L-serine <-> sn-glycero-3-phosphoethanolamine zwitterion + L-serine  (intracellular)
   Genes: ECIAI1_4395
   KEGG R07376

8. Phosphatidylethanolamine 2-acylhydrolase, EC 3.1.1.4
   H2O + sn-glycero-3-phosphoethanolamine zwitterion <-> H(+) + fatty acid anion + 1-acyl-sn-glycero-3-phosphoethanolamine  (intracellular)
   Genes: ECIAI1_4014
   KEGG R02053

9. Phosphatidylcholine 1-acylhydrolase, EC 3.1.1.32
   H(+) + 2-acylglycerophosphocholine + fatty acid anion <-> H(+) + a 1,2-diacyl-sn-glycero-3-phosphocholine + H2O  (intracellular)
   Genes: ECIAI1_4014 or MetaCyc_GJ84_4039_MONOMER
   KEGG R01314, R01316

10. Phosphatidylcholine 2-acylhydrolase, EC 3.1.1.4
   H(+) + fatty acid anion + 1-acylglycerophosphocholine <-> H(+) + a 1,2-diacyl-sn-glycero-3-phosphocholine + H2O  (intracellular)
   Genes: ECIAI1_4014
   KEGG R01313, R01315

11. Phosphatidylserine 1-acylhydrolase, EC 3.1.1.32
   H2O + 3-sn-phosphatidyl-L-serine <-> 2-acyl-sn-glycero-3-phosphoserine + fatty acid anion  (intracellular)
   Genes: ECIAI1_4014
   KEGG R04034

12. Phosphatidylethanolamine 1-acylhydrolase, EC 3.1.1.32
   H2O + sn-glycero-3-phosphoethanolamine zwitterion <-> H(+) + fatty acid anion + 2-acyl-sn-glycero-3-phosphoethanolamine  (intracellular)
   Genes: ECIAI1_4014 or MetaCyc_GJ84_4039_MONOMER
   KEGG R02054

13. 1-Acyl-sn-glycero-3-phosphoethanolamine aldehydohydrolase, EC 3.1.1.5
   H2O + 1-acyl-sn-glycero-3-phosphoethanolamine <-> H(+) + sn-glycero-3-phosphoethanolamine zwitterion + fatty acid anion  (intracellular)
   Genes: ECIAI1_4020
   KEGG R03416

14. L-2-Lysophosphatidylethanolamine aldehydohydrolase, EC 3.1.1.5
   H2O + 2-acyl-sn-glycero-3-phosphoethanolamine <-> sn-glycero-3-phosphoethanolamine zwitterion + fatty acid anion  (intracellular)
   Genes: ECIAI1_4020
   KEGG R03417

15. R02744, EC 3.1.1.5
   H2O + 2-acylglycerophosphocholine <-> H(+) + L-alpha-glycerophosphocholine + fatty acid anion  (intracellular)
   Genes: ECIAI1_4020 or MetaCyc_GJ84_500_MONOMER or MetaCyc_GJ84_4044_MONOMER
   KEGG R02744, R02747

16. 1-Acyl-sn-glycero-3-phosphocholine acylhydrolase, EC 3.1.1.4, 3.1.1.5
   H2O + 1-acylglycerophosphocholine <-> L-alpha-glycerophosphocholine + fatty acid anion  (intracellular)
   Genes: ECIAI1_4020
   KEGG R02746, R07291

17. sn-Glycero-3-phosphocholine glycerophosphohydrolase, EC 3.1.4.2, 3.1.4.46
   H2O + L-alpha-glycerophosphocholine <-> H(+) + sn-glycerol 3-phosphate(2-) + choline  (intracellular)
   Genes: ECIAI1_2317 or ECIAI1_3593
   KEGG R01030

18. sn-Glycerol-3-phosphate:NAD+ 2-oxidoreductase, EC 1.1.1.261, 1.1.1.8, 1.1.1.94
   H(+) + NADH(2-) + glycerone phosphate <-> sn-glycerol 3-phosphate(2-) + NAD(+)  (intracellular)
   Genes: ECIAI1_3781
   KEGG R00842

19. sn-Glycerol-3-phosphate:NADP+ 2-oxidoreductase, EC 1.1.1.261, 1.1.1.94
   H(+) + NADPH + glycerone phosphate <-> NADP(+) + sn-glycerol 3-phosphate(2-)  (intracellular)
   Genes: ECIAI1_3781 or MetaCyc_GJ84_3810_MONOMER
   KEGG R00844

20. sn-Glycerol-3-phosphate:(acceptor) 2-oxidoreductase, EC 1.1.5.3, 1.1.99.5
   H(+) + sn-glycerol 3-phosphate(2-) + FAD <-> H(+) + FADH2 + glycerone phosphate  (intracellular)
   Genes: ECIAI1_2319 or ECIAI1_2320 or ECIAI1_2321 or ECIAI1_3569
   KEGG R00848

21. Phosphatidylglycerophosphate phosphohydrolase, EC 3.1.3.27
   H2O + 3-(3-sn-phosphatidyl)-sn-glycerol 1-phosphate <-> sn-glycerol 3-phosphate(2-) + phosphate  (intracellular)
   Genes: ECIAI1_0418 or ECIAI1_1301 or MetaCyc_GJ84_417_MONOMER or MetaCyc_GJ84_1318_MONOMER
   KEGG R02029

22. CDP-diacylglycerol:sn-glycerol-3-phosphate 3-phosphatidyltransferase, EC 2.7.8.5
   H(+) + CMP + 3-(3-sn-phosphatidyl)-sn-glycerol 1-phosphate <-> a CDP-diacylglycerol + sn-glycerol 3-phosphate(2-)  (intracellular)
   Genes: ECIAI1_1996 or MetaCyc_GJ84_2016_MONOMER
   KEGG R01801

23. CDP-diacylglycerol phosphatidylhydrolase, EC 3.6.1.26
   H2O + a CDP-diacylglycerol <-> 2 H(+) + a 1,2-diacylglycerol-3-phosphate + CMP  (intracellular)
   Genes: ECIAI1_4123 or MetaCyc_GJ84_4140_MONOMER
   KEGG R01797

24. ATP:1,2-diacylglycerol 3-phosphotransferase, EC 2.7.1.107
   H(+) + a 1,2-diacylglycerol-3-phosphate + ADP <-> ATP + 1,2-diacyl-sn-glycerol  (intracellular)
   Genes: ECIAI1_4272 or MetaCyc_GJ84_4282_MONOMER
   KEGG R02240

25. 1,2-diacyl-sn-glycerol 3-phosphate phosphohydrolase, EC 3.1.3.4, 3.1.3.81
   1,2-diacyl-sn-glycerol + phosphate <-> a 1,2-diacylglycerol-3-phosphate + H2O  (intracellular)
   Genes: ECIAI1_4272
   KEGG R02239

26. CTP:1,2-diacyl-sn-glycerol 3-phosphotransferase, EC 2.7.1.174
   H(+) + a 1,2-diacylglycerol-3-phosphate + CDP <-> 1,2-diacyl-sn-glycerol + CTP(3-)  (intracellular)
   Genes: ECIAI1_4272
   KEGG R09944

27. CDP-diacylglycerol:phosphatidylglycerol 3-phosphatidyltransferase, EC 2.7.8.-, 2.7.8.5
   H(+) + CMP + a cardiolipin <-> a CDP-diacylglycerol + sn-glycerol 3-phosphate(2-)  (intracellular)
   Genes: ECIAI1_0825 or ECIAI1_1268 or MetaCyc_GJ84_1283_MONOMER
   KEGG R02030

28. R07390, EC 2.7.8.-
   alditol + a cardiolipin <-> 2 sn-glycerol 3-phosphate(2-)  (intracellular)
   Genes: ECIAI1_0825 or ECIAI1_1268 or MetaCyc_GJ84_834_MONOMER or MetaCyc_GJ84_1283_MONOMER
   KEGG R07390

29. Phsophatidyl-L-serine carboxy-lyase, EC 4.1.1.65
   H(+) + 3-sn-phosphatidyl-L-serine <-> CO(2) + sn-glycero-3-phosphoethanolamine zwitterion  (intracellular)
   Genes: ECIAI1_4395 or MetaCyc_GJ84_4400_MONOMER
   KEGG R02055

30. 2-Acyl-sn-glycero-3-phosphoethanolamine O-acyltransferase, EC 2.3.1.40
   2-acyl-sn-glycero-3-phosphoethanolamine + acyl-[acyl-carrier protein] <-> sn-glycero-3-phosphoethanolamine zwitterion + holo-[acyl-carrier protein]  (intracellular)
   Genes: ECIAI1_2945 or MetaCyc_GJ84_2974_MONOMER
   KEGG R04864

Genes: ECIAI1_2703, MetaCyc_GJ84_2736_MONOMER, ECIAI1_3166, MetaCyc_GJ84_3200_MONOMER, ECIAI1_1125, ECIAI1_3207, ECIAI1_4271, MetaCyc_GJ84_1140_MONOMER, MetaCyc_GJ84_3241_MONOMER, MetaCyc_GJ84_4281_MONOMER, ECIAI1_4272, MetaCyc_GJ84_4282_MONOMER, ECIAI1_4014, MetaCyc_GJ84_4039_MONOMER, ECIAI1_2317, ECIAI1_3593, ECIAI1_3781, MetaCyc_GJ84_3810_MONOMER, ECIAI1_2319, ECIAI1_2320, ECIAI1_2321, ECIAI1_3569, ECIAI1_2497, ECIAI1_2498, ECIAI1_2499, MetaCyc_GJ84_2527_MONOMER, MetaCyc_GJ84_2528_MONOMER, ECIAI1_0418, ECIAI1_1301, MetaCyc_GJ84_417_MONOMER, MetaCyc_GJ84_1318_MONOMER, ECIAI1_4020, ECIAI1_0174, ECIAI1_1404, MetaCyc_GJ84_179_MONOMER, MetaCyc_GJ84_500_MONOMER, MetaCyc_GJ84_4044_MONOMER, ECIAI1_4395, MetaCyc_GJ84_4400_MONOMER, ECIAI1_2945, MetaCyc_GJ84_2974_MONOMER, ECIAI1_4123, MetaCyc_GJ84_4140_MONOMER, ECIAI1_1996, MetaCyc_GJ84_2016_MONOMER, ECIAI1_0825, ECIAI1_1268, MetaCyc_GJ84_1283_MONOMER, MetaCyc_GJ84_834_MONOMER